Citric Acid Cycle in an organism or community that the file does not name
Subsystem of ML_bin_16_pep (JianfengLiu1/Biohydrogen_GEMs_iMeta), a genome-scale metabolic model of an organism or community that the file does not name. It holds 7 reactions and 6 genes.
The model file names no subsystems; reactions are grouped by the subsystem or pathway that their identifiers have in BiGG, VMH, KEGG or MetaCyc, so a group may be only a fragment of its pathway.

1. FRD, EC 1.3.5.1
   FADH2 + Fumarate → FAD + Succinate  (cytosol)
   Genes: ML_bin_16_GM001205 and ML_bin_16_GM001206
   Rhea 30343, 30344; KEGG R00408; MetaNetX MNXR99636

2. Succinyl-CoA synthetase (ADP-forming) (SUCOAS), EC 6.2.1.5
   ATP + CoA + Succinate ⇌ ADP + Phosphate + Succinyl-CoA  (cytosol)
   Genes: ML_bin_16_GM000315 and ML_bin_16_GM000316
   Rhea 17661, 17662; KEGG R00405; MetaNetX MNXR104635

3. Fumarate reductase (FRD2)
   Fumarate + Menaquinol 8 → Menaquinone 8 + Succinate  (cytosol)
   Genes: ML_bin_16_GM001205 or (ML_bin_16_GM001205 and ML_bin_16_GM001206)
   Rhea 29215, 29216; MetaNetX MNXR99637

4. Fumarate reductase (FRD3), EC 1.3.99.1
   2-Demethylmenaquinol 8 + Fumarate → 2-Demethylmenaquinone 8 + Succinate  (cytosol)
   Genes: ML_bin_16_GM001205 or (ML_bin_16_GM001205 and ML_bin_16_GM001206)
   MetaNetX MNXR99639

5. Isocitrate dehydrogenase (NADP) (ICDHyr), EC 1.1.1.42
   Isocitrate + NADP+ ⇌ 2-Oxoglutarate + CO2 + NADPH  (cytosol)
   Genes: ML_bin_16_GM000375
   Rhea 19629, 19630; KEGG R00267; MetaNetX MNXR100781

6. Malate dehydrogenase (MDH), EC 1.1.1.299, 1.1.1.37
   L-Malate + NAD+ ⇌ H+ + NADH + Oxaloacetate  (cytosol)
   Genes: ML_bin_16_GM001502
   Rhea 21432, 21433; KEGG R00342; MetaNetX MNXR101439

7. Succinate dehydrogenase (SUCD1), EC 1.3.5.1
   FADH2 + Fumarate → FAD + Succinate  (cytosol)
   Genes: ML_bin_16_GM001205 and ML_bin_16_GM001206
   Rhea 30343, 30344; KEGG R00408; MetaNetX MNXR99636

Genes: ML_bin_16_GM001205, ML_bin_16_GM001206, ML_bin_16_GM000375, ML_bin_16_GM001502, ML_bin_16_GM000315, ML_bin_16_GM000316